bin21.fa_assembly.RAST.mdl (vicru93/Community-scale-metabolic-modelling-in-AD): Pyrimidine metabolism
Organism: an organism or community that the file does not name
52 reactions and 39 genes.
The model file names no subsystems; reactions are grouped by the subsystem or pathway that their identifiers have in BiGG, VMH, KEGG or MetaCyc, so a group may be only a fragment of its pathway.

reaction | equation | compartment | EC | gene rule | PMID
rxn00364_c0: ATP:CMP phosphotransferase | ATP + CMP + H+ ⇌ ADP + CDP | cytosol | 2.7.4.25, 2.7.4.14 | bin21.fa_assembly.RAST.CDS.808 and bin21.fa_assembly.RAST.CDS.808_mRNA | -
rxn00409_c0: ATP:CDP phosphotransferase | ATP + CDP ⇌ ADP + CTP | cytosol | 2.7.4.6 | bin21.fa_assembly.RAST.CDS.1913_mRNA and bin21.fa_assembly.RAST.CDS.1913 | -
rxn06076_c0: 2'-Deoxycytidine diphosphate:oxidized-thioredoxin 2'-oxidoreductase | CDP + trdrd → H2O + dCDP + trdox | cytosol | 1.17.4.1 | - | -
rxn01673_c0: ATP:dCDP phosphotransferase | ATP + dCDP ⇌ ADP + dCTP | cytosol | 2.7.4.6 | bin21.fa_assembly.RAST.CDS.1913_mRNA and bin21.fa_assembly.RAST.CDS.1913 | -
rxn01705_c0: dCTP:cytidine 5'-phosphotransferase | dCTP + Cytidine ⇌ CMP + H+ + dCDP | cytosol | 2.7.1.48 | bin21.fa_assembly.RAST.CDS.1807_mRNA and bin21.fa_assembly.RAST.CDS.1807 | -
rxn01219_c0: ATP:dCMP phosphotransferase | ATP + H+ + dCMP ⇌ ADP + dCDP | cytosol | 2.7.4.25, 2.7.4.14 | bin21.fa_assembly.RAST.CDS.808 and bin21.fa_assembly.RAST.CDS.808_mRNA | -
rxn01674_c0: dCTP:uridine 5'-phosphotransferase | Uridine + dCTP ⇌ H+ + UMP + dCDP | cytosol | 2.7.1.48 | bin21.fa_assembly.RAST.CDS.1807_mRNA and bin21.fa_assembly.RAST.CDS.1807 | -
rxn01129_c0: dATP:uridine 5'-phosphotransferase | dATP + Uridine ⇌ H+ + UMP + dADP | cytosol | 2.7.1.48 | bin21.fa_assembly.RAST.CDS.1807_mRNA and bin21.fa_assembly.RAST.CDS.1807 | -
rxn00708_c0: Uridine 5'-monophosphate phosphohydrolase | H2O + UMP → Phosphate + Uridine | cytosol | 3.1.3.5 | (bin21.fa_assembly.RAST.CDS.1272_mRNA and bin21.fa_assembly.RAST.CDS.1331_mRNA and bin21.fa_assembly.RAST.CDS.1272 and bin21.fa_assembly.RAST.CDS.1331) or (bin21.fa_assembly.RAST.CDS.883_mRNA and bin21.fa_assembly.RAST.CDS.883) | -
rxn01516_c0: dTTP:uridine 5'-phosphotransferase | Uridine + TTP → H+ + UMP + dTDP | cytosol | 2.7.1.48 | bin21.fa_assembly.RAST.CDS.1807_mRNA and bin21.fa_assembly.RAST.CDS.1807 | -
rxn01370_c0: dGTP:uridine 5'-phosphotransferase | dGTP + Uridine ⇌ H+ + UMP + dGDP | cytosol | 2.7.1.48 | bin21.fa_assembly.RAST.CDS.1807_mRNA and bin21.fa_assembly.RAST.CDS.1807 | -
rxn00119_c0: ATP:UMP phosphotransferase | ATP + H+ + UMP ⇌ ADP + UDP | cytosol | 2.7.4.22, 2.7.4.14, 2.7.4.4 | bin21.fa_assembly.RAST.CDS.1267 | -
rxn01679_c0: dUTP:uridine 5'-phosphotransferase | Uridine + dUTP ⇌ H+ + UMP + dUDP | cytosol | 2.7.1.48 | bin21.fa_assembly.RAST.CDS.1807_mRNA and bin21.fa_assembly.RAST.CDS.1807 | -
rxn00715_c0: ITP:uridine 5'-phosphotransferase | ITP + Uridine ⇌ H+ + IDP + UMP | cytosol | 2.7.1.48 | bin21.fa_assembly.RAST.CDS.1807_mRNA and bin21.fa_assembly.RAST.CDS.1807 | -
rxn00707_c0: ITP:cytidine 5'-phosphotransferase | ITP + Cytidine ⇌ CMP + H+ + IDP | cytosol | 2.7.1.48 | bin21.fa_assembly.RAST.CDS.1807_mRNA and bin21.fa_assembly.RAST.CDS.1807 | -
rxn01706_c0: dUTP:cytidine 5'-phosphotransferase | dUTP + Cytidine ⇌ CMP + H+ + dUDP | cytosol | 2.7.1.48 | bin21.fa_assembly.RAST.CDS.1807_mRNA and bin21.fa_assembly.RAST.CDS.1807 | -
rxn01678_c0: ATP:dUDP phosphotransferase | ATP + dUDP ⇌ ADP + dUTP | cytosol | 2.7.4.6 | bin21.fa_assembly.RAST.CDS.1913_mRNA and bin21.fa_assembly.RAST.CDS.1913 | -
rxn01517_c0: ATP:dUMP phosphotransferase | ATP + H+ + dUMP ⇌ ADP + dUDP | cytosol | 2.7.4.9, 2.7.4.4 | bin21.fa_assembly.RAST.CDS.387 and bin21.fa_assembly.RAST.CDS.387_mRNA | -
rxn01510_c0: dGTP:cytidine 5'-phosphotransferase | dGTP + Cytidine ⇌ CMP + H+ + dGDP | cytosol | 2.7.1.48 | bin21.fa_assembly.RAST.CDS.1807_mRNA and bin21.fa_assembly.RAST.CDS.1807 | -
rxn01512_c0: ATP:dTDP phosphotransferase | ATP + dTDP ⇌ ADP + TTP | cytosol | 2.7.4.6 | bin21.fa_assembly.RAST.CDS.1913_mRNA and bin21.fa_assembly.RAST.CDS.1913 | -
rxn01515_c0: dTTP:cytidine 5'-phosphotransferase | TTP + Cytidine → CMP + H+ + dTDP | cytosol | 2.7.1.48 | bin21.fa_assembly.RAST.CDS.1807_mRNA and bin21.fa_assembly.RAST.CDS.1807 | -
rxn01513_c0: ATP:dTMP phosphotransferase | ATP + H+ + dTMP ⇌ ADP + dTDP | cytosol | 2.7.4.12, 2.7.4.13, 2.7.4.9 | bin21.fa_assembly.RAST.CDS.387 and bin21.fa_assembly.RAST.CDS.387_mRNA | -
rxn00712_c0: UTP:uridine 5'-phosphotransferase | UTP + Uridine → UDP + H+ + UMP | cytosol | 2.7.1.48 | bin21.fa_assembly.RAST.CDS.1807_mRNA and bin21.fa_assembly.RAST.CDS.1807 | -
rxn01366_c0: Uridine:phosphate alpha-D-ribosyltransferase | Phosphate + Uridine ⇌ Uracil + Ribose 1-phosphate | cytosol | 2.4.2.2, 2.4.2.3 | bin21.fa_assembly.RAST.CDS.1823 and bin21.fa_assembly.RAST.CDS.1823_mRNA | -
rxn01799_c0: deoxyuridine:orthophosphate 2-deoxy-D-ribosyltransferase | Phosphate + Deoxyuridine ⇌ Uracil + deoxyribose-1-phosphate | cytosol | 2.4.2.1, 2.4.2.23, 2.4.2.4, 2.4.2.3 | bin21.fa_assembly.RAST.CDS.1823 and bin21.fa_assembly.RAST.CDS.1823_mRNA | -
rxn01146_c0: thymidine:phosphate deoxy-alpha-D-ribosyltransferase | Phosphate + Thymidine ⇌ Thymine + deoxyribose-1-phosphate | cytosol | 2.4.2.2, 2.4.2.4 | bin21.fa_assembly.RAST.CDS.1823 and bin21.fa_assembly.RAST.CDS.1823_mRNA | -
rxn01648_c0: Cytidine:orthophosphate alpha-D-ribosyltransferase | Phosphate + Cytidine ⇌ Cytosine + Ribose 1-phosphate | cytosol | 2.4.2.2 | bin21.fa_assembly.RAST.CDS.1823 and bin21.fa_assembly.RAST.CDS.1823_mRNA | -
rxn00713_c0: GTP:uridine 5'-phosphotransferase | GTP + Uridine → GDP + H+ + UMP | cytosol | 2.7.1.48 | bin21.fa_assembly.RAST.CDS.1807_mRNA and bin21.fa_assembly.RAST.CDS.1807 | -
rxn00709_c0: ATP:uridine 5'-phosphotransferase | ATP + Uridine → ADP + H+ + UMP | cytosol | 2.7.1.48 | bin21.fa_assembly.RAST.CDS.1807_mRNA and bin21.fa_assembly.RAST.CDS.1807 | -
rxn01128_c0: dATP:cytidine 5'-phosphotransferase | dATP + Cytidine ⇌ CMP + H+ + dADP | cytosol | 2.7.1.48 | bin21.fa_assembly.RAST.CDS.1807_mRNA and bin21.fa_assembly.RAST.CDS.1807 | -
rxn05289_c0: NADPH:oxidized-thioredoxin oxidoreductase | NADPH + H+ + trdox ⇌ NADP + trdrd | cytosol | 1.6.4.5, 1.8.1.9 | bin21.fa_assembly.RAST.CDS.1640_mRNA and bin21.fa_assembly.RAST.CDS.1640 | -
rxn00107_c0: ATP:2'-deoxy-5-hydroxymethylcytidine-5'-diphosphate phosphotransferase | ATP + 2'-Deoxy-5-hydroxymethylcytidine-5'-diphosphate → ADP + 2'-Deoxy-5-hydroxymethylcytidine-5'-triphosphate | cytosol | 2.7.4.6 | bin21.fa_assembly.RAST.CDS.1913_mRNA and bin21.fa_assembly.RAST.CDS.1913 | -
rxn01218_c0: 2'-Deoxycytidine 5'-monophosphate phosphohydrolase | H2O + dCMP → Phosphate + Deoxycytidine | cytosol | 3.1.3.5, 3.1.3.- | (bin21.fa_assembly.RAST.CDS.1272_mRNA and bin21.fa_assembly.RAST.CDS.1331_mRNA and bin21.fa_assembly.RAST.CDS.1272 and bin21.fa_assembly.RAST.CDS.1331) or (bin21.fa_assembly.RAST.CDS.883_mRNA and bin21.fa_assembly.RAST.CDS.883) | -
rxn01800_c0: Deoxycytidine aminohydrolase | H2O + H+ + Deoxycytidine → NH3 + Deoxyuridine | cytosol | 3.5.4.14, 3.5.4.5 | bin21.fa_assembly.RAST.CDS.1824_mRNA and bin21.fa_assembly.RAST.CDS.1824 | -
rxn01518_c0: ATP:deoxyuridine 5'-phosphotransferase | ATP + Deoxyuridine → ADP + H+ + dUMP | cytosol | 2.7.1.21 | bin21.fa_assembly.RAST.CDS.1884_mRNA and bin21.fa_assembly.RAST.CDS.1884 | -
rxn01521_c0: 2'-Deoxyuridine 5'-monophosphate phosphohydrolase | H2O + dUMP → Phosphate + Deoxyuridine | cytosol | 3.1.3.5 | (bin21.fa_assembly.RAST.CDS.1272_mRNA and bin21.fa_assembly.RAST.CDS.1331_mRNA and bin21.fa_assembly.RAST.CDS.1272 and bin21.fa_assembly.RAST.CDS.1331) or (bin21.fa_assembly.RAST.CDS.883_mRNA and bin21.fa_assembly.RAST.CDS.883) | -
rxn01520_c0: 5,10-Methylenetetrahydrofolate:dUMP C-methyltransferase | 5-10-Methylenetetrahydrofolate + dUMP → dTMP + Dihydrofolate | cytosol | 2.1.1.45 | bin21.fa_assembly.RAST.CDS.1477_mRNA and bin21.fa_assembly.RAST.CDS.1477 | -
rxn01145_c0: Thymidylate 5'-phosphohydrolase | H2O + dTMP → Phosphate + Thymidine | cytosol | 3.1.3.5, 3.1.3.35 | (bin21.fa_assembly.RAST.CDS.1272_mRNA and bin21.fa_assembly.RAST.CDS.1331_mRNA and bin21.fa_assembly.RAST.CDS.1272 and bin21.fa_assembly.RAST.CDS.1331) or (bin21.fa_assembly.RAST.CDS.883_mRNA and bin21.fa_assembly.RAST.CDS.883) | -
rxn01143_c0: ATP:thymidine 5'-phosphotransferase | ATP + Thymidine → ADP + H+ + dTMP | cytosol | 2.7.1.21 | bin21.fa_assembly.RAST.CDS.1884_mRNA and bin21.fa_assembly.RAST.CDS.1884 | -
rxn01362_c0: Orotidine-5'-phosphate:diphosphate phospho-alpha-D-ribosyl-transferase | PRPP + Orotate → PPi + H+ + Orotidylic acid | cytosol | 2.4.2.10 | bin21.fa_assembly.RAST.CDS.1645 and bin21.fa_assembly.RAST.CDS.1645_mRNA | -
rxn00710_c0: orotidine-5'-phosphate carboxy-lyase (UMP-forming) | H+ + Orotidylic acid → CO2 + UMP | cytosol | 4.1.1.23 | bin21.fa_assembly.RAST.CDS.2121_mRNA and bin21.fa_assembly.RAST.CDS.2121 | -
rxn01465_c0: (S)-Dihydroorotate amidohydrolase | H2O + S-Dihydroorotate ⇌ H+ + N-Carbamoyl-L-aspartate | cytosol | 3.5.2.3 | bin21.fa_assembly.RAST.CDS.1533_mRNA and bin21.fa_assembly.RAST.CDS.1533 | -
rxn00363_c0: Cytidine-5'-monophosphate phosphohydrolase | H2O + CMP → Phosphate + Cytidine | cytosol | 3.1.3.5, 3.1.3.91 | (bin21.fa_assembly.RAST.CDS.1272_mRNA and bin21.fa_assembly.RAST.CDS.1331_mRNA and bin21.fa_assembly.RAST.CDS.1272 and bin21.fa_assembly.RAST.CDS.1331) or (bin21.fa_assembly.RAST.CDS.883_mRNA and bin21.fa_assembly.RAST.CDS.883) | -
rxn00369_c0: GTP:cytidine 5'-phosphotransferase | GTP + Cytidine → GDP + CMP + H+ | cytosol | 2.7.1.48, 2.7.1.- | bin21.fa_assembly.RAST.CDS.1807_mRNA and bin21.fa_assembly.RAST.CDS.1807 | -
rxn00365_c0: ATP:cytidine 5'-phosphotransferase | ATP + Cytidine → ADP + CMP + H+ | cytosol | 2.7.1.48, 2.7.1.213, 2.7.1.- | bin21.fa_assembly.RAST.CDS.1807_mRNA and bin21.fa_assembly.RAST.CDS.1807 | -
rxn00368_c0: UTP:cytidine 5'-phosphotransferase | UTP + Cytidine → UDP + CMP + H+ | cytosol | 2.7.1.48 | bin21.fa_assembly.RAST.CDS.1807_mRNA and bin21.fa_assembly.RAST.CDS.1807 | -
rxn01368_c0: Cytidine aminohydrolase | H2O + H+ + Cytidine → NH3 + Uridine | cytosol | 3.5.4.5 | bin21.fa_assembly.RAST.CDS.1824_mRNA and bin21.fa_assembly.RAST.CDS.1824 | -
rxn00414_c0: hydrogen-carbonate:L-glutamine amido-ligase (ADP-forming, carbamate-phosphorylating) | H2O + 2 ATP + L-Glutamine + H2CO3 → 2 ADP + Phosphate + L-Glutamate + 2 H+ + Carbamoylphosphate | cytosol | 6.3.5.5 | bin21.fa_assembly.RAST.CDS.2120_mRNA and bin21.fa_assembly.RAST.CDS.2120 and bin21.fa_assembly.RAST.CDS.2119 and bin21.fa_assembly.RAST.CDS.2119_mRNA | -
rxn01018_c0: Carbamoyl-phosphate:L-aspartate carbamoyltransferase | L-Aspartate + Carbamoylphosphate → Phosphate + H+ + N-Carbamoyl-L-aspartate | cytosol | 2.1.3.2 | - | -
rxn00117_c0: ATP:UDP phosphotransferase | ATP + UDP ⇌ ADP + UTP | cytosol | 2.7.4.6 | bin21.fa_assembly.RAST.CDS.1913_mRNA and bin21.fa_assembly.RAST.CDS.1913 | -
rxn00412_c0: UTP:L-glutamine amido-ligase (ADP-forming) | H2O + ATP + L-Glutamine + UTP → ADP + Phosphate + L-Glutamate + CTP + 2 H+ | cytosol | 6.3.4.2 | bin21.fa_assembly.RAST.CDS.863 and bin21.fa_assembly.RAST.CDS.2035_mRNA and bin21.fa_assembly.RAST.CDS.2035 and bin21.fa_assembly.RAST.CDS.863_mRNA | -
rxn00410_c0: UTP:ammonia ligase(ADP-forming) | ATP + NH3 + UTP → ADP + Phosphate + CTP + 2 H+ | cytosol | 6.3.4.2 | bin21.fa_assembly.RAST.CDS.863 and bin21.fa_assembly.RAST.CDS.2035_mRNA and bin21.fa_assembly.RAST.CDS.2035 and bin21.fa_assembly.RAST.CDS.863_mRNA | -

Genes: bin21.fa_assembly.RAST.CDS.808, bin21.fa_assembly.RAST.CDS.808_mRNA, bin21.fa_assembly.RAST.CDS.1913_mRNA, bin21.fa_assembly.RAST.CDS.1913, bin21.fa_assembly.RAST.CDS.1807_mRNA, bin21.fa_assembly.RAST.CDS.1807, bin21.fa_assembly.RAST.CDS.1272_mRNA, bin21.fa_assembly.RAST.CDS.1331_mRNA, bin21.fa_assembly.RAST.CDS.1272, bin21.fa_assembly.RAST.CDS.1331, bin21.fa_assembly.RAST.CDS.883_mRNA, bin21.fa_assembly.RAST.CDS.883, bin21.fa_assembly.RAST.CDS.2121_mRNA, bin21.fa_assembly.RAST.CDS.2121, bin21.fa_assembly.RAST.CDS.1645, bin21.fa_assembly.RAST.CDS.1645_mRNA, bin21.fa_assembly.RAST.CDS.1533_mRNA, bin21.fa_assembly.RAST.CDS.1533, bin21.fa_assembly.RAST.CDS.1823, bin21.fa_assembly.RAST.CDS.1823_mRNA, bin21.fa_assembly.RAST.CDS.1884_mRNA, bin21.fa_assembly.RAST.CDS.1884, bin21.fa_assembly.RAST.CDS.863, bin21.fa_assembly.RAST.CDS.2035_mRNA, bin21.fa_assembly.RAST.CDS.2035, bin21.fa_assembly.RAST.CDS.863_mRNA, bin21.fa_assembly.RAST.CDS.2120_mRNA, bin21.fa_assembly.RAST.CDS.2120, bin21.fa_assembly.RAST.CDS.2119, bin21.fa_assembly.RAST.CDS.2119_mRNA, bin21.fa_assembly.RAST.CDS.387, bin21.fa_assembly.RAST.CDS.387_mRNA, bin21.fa_assembly.RAST.CDS.1824_mRNA, bin21.fa_assembly.RAST.CDS.1824, bin21.fa_assembly.RAST.CDS.1267, bin21.fa_assembly.RAST.CDS.1640_mRNA, bin21.fa_assembly.RAST.CDS.1640, bin21.fa_assembly.RAST.CDS.1477_mRNA, bin21.fa_assembly.RAST.CDS.1477